A KEGG organism pathway
Organism: Rhizobium leguminosarum bv. trifolii WSM2304 (Prokaryotes > Bacteria > Alphaproteobacteria > Rhizobium)
The steps and any description are KEGG's general ones. This genome's genes are matched to them by orthology.
Only part of this genome's gene assignments is listed here. (part 9 of 10)

[Further reactions]
  Tetrahydrobiopterin <=> 4a-Hydroxytetrahydrobiopterin. L-Phenylalanine + Tetrahydrobiopterin + Oxygen <=> L-Tyrosine + 4a-Hydroxytetrahydrobiopterin (R07211, EC 1.14.16.1). Catalysed by phenylalanine-4-hydroxylase: Rleg2_1403.
  4a-Hydroxytetrahydrobiopterin <=> Dihydrobiopterin. 4a-Hydroxytetrahydrobiopterin <=> Dihydrobiopterin + H2O (R04734, EC 4.2.1.96). Catalysed by 4a-hydroxytetrahydrobiopterin dehydratase: Rleg2_3728.
  Tetrahydrobiopterin <=> 7,8-Dihydrobiopterin. Tetrahydrobiopterin + NADP+ <=> 7,8-Dihydrobiopterin + NADPH + H+ (R11765, EC 1.5.1.3). Catalysed by dihydrofolate reductase: Rleg2_2542.
  Naringenin 7-O-beta-D-glucoside <=> Naringin. Naringin + H2O <=> Naringenin 7-O-beta-D-glucoside + beta-L-Rhamnose (R13064, EC 3.2.1.40). Catalysed by alpha-L-rhamnosidase: Rleg2_5609.
  Naringenin <=> Naringenin 7-O-beta-D-glucoside. Naringenin 7-O-beta-D-glucoside + H2O <=> Naringenin + beta-D-Glucose (R13081, EC 3.2.1.21). Catalysed by beta-glucosidase: Rleg2_4787; beta-glucosidase: Rleg2_3403.
  Tyramine <=> 4-Hydroxyphenylacetaldehyde. Tyramine + H2O + Oxygen <=> 4-Hydroxyphenylacetaldehyde + Ammonia + Hydrogen peroxide (R02382, EC 1.4.3.4). Catalysed by monoamine oxidase: Rleg2_5659.
  (S)-4-Hydroxymandelonitrile <=> Dhurrin. Dhurrin + H2O <=> (S)-4-Hydroxymandelonitrile + beta-D-Glucose (R10035, EC 3.2.1.21). Catalysed by beta-glucosidase: Rleg2_4787; beta-glucosidase: Rleg2_3403.
  Reduced FMN <=> FMN. Reduced FMN + NADP+ <=> FMN + NADPH + H+ (R05706, EC 1.5.1.38). Catalysed by FMN reductase: Rleg2_5569, Rleg2_6110, Rleg2_6506.
  Reduced FMN <=> Dimethylbenzimidazole. Reduced FMN + Oxygen <=> Dimethylbenzimidazole + D-Erythrose 4-phosphate + H2O (R09083, EC 1.13.11.79). Catalysed by 5,6-dimethylbenzimidazole synthase: Rleg2_1996.
  2-Hydroxyhepta-2,4-dienedioate <=> 2,4-Dihydroxyhept-2-enedioate. 2-Hydroxyhepta-2,4-dienedioate + H2O <=> 2,4-Dihydroxyhept-2-enedioate (R06897, EC 4.2.1.-). Catalysed by 2-oxo-hept-3-ene-1,7-dioate hydratase: Rleg2_4445.
  2-Oxohept-3-enedioate <=> 2,4-Dihydroxyhept-2-enedioate. 2-Oxohept-3-enedioate + H2O <=> 2,4-Dihydroxyhept-2-enedioate (R04132, EC 4.2.1.-). Catalysed by 2-oxo-hept-3-ene-1,7-dioate hydratase: Rleg2_4445.
  Formaldehyde <=> Formate. Formaldehyde + NAD+ + H2O <=> Formate + NADH + H+ (R00604, EC 1.2.1.46). Catalysed by glutathione-independent formaldehyde dehydrogenase: Rleg2_4487.
  Formaldehyde <=> S-(Hydroxymethyl)glutathione. Glutathione + Formaldehyde <=> S-(Hydroxymethyl)glutathione (R06982, EC 4.4.1.22). Catalysed by S-(hydroxymethyl)glutathione synthase: Rleg2_4920, Rleg2_4958.
  S-(Hydroxymethyl)glutathione <=> S-Formylglutathione. S-(Hydroxymethyl)glutathione + NAD+ <=> S-Formylglutathione + NADH + H+ (R06983, EC 1.1.1.284). Catalysed by S-(hydroxymethyl)glutathione dehydrogenase / alcohol dehydrogenase: Rleg2_1875, Rleg2_4918, Rleg2_4957.
  S-Formylglutathione <=> Formate. S-Formylglutathione + H2O <=> Formate + Glutathione (R00527, EC 3.1.2.12). Catalysed by S-formylglutathione hydrolase: Rleg2_4919.
  Methylamine <=> N-Methyl-L-glutamate. Methylamine + L-Glutamate <=> Ammonia + N-Methyl-L-glutamate (R01586, EC 2.1.1.21). Catalysed by methylamine---glutamate N-methyltransferase subunit A: Rleg2_5638; methylamine---glutamate N-methyltransferase subunit B: Rleg2_5639; methylamine---glutamate N-methyltransferase subunit C: Rleg2_5640.
  N-Methyl-L-glutamate <=> Formaldehyde. N-Methyl-L-glutamate + Acceptor + H2O <=> L-Glutamate + Formaldehyde + Reduced acceptor (R00609, EC 1.5.99.5). Catalysed by methylglutamate dehydrogenase subunit A: Rleg2_5635; methylglutamate dehydrogenase subunit B: Rleg2_5634; methylglutamate dehydrogenase subunit C: Rleg2_5633; methylglutamate dehydrogenase subunit D: Rleg2_5632.
  Trimethylamine <=> Trimethylamine N-oxide. Trimethylamine + NADPH + H+ + Oxygen <=> Trimethylamine N-oxide + NADP+ + H2O (R05623, EC 1.14.13.148). Catalysed by trimethylamine monooxygenase: Rleg2_5648.
  D-Galacturonate <=> D-Galactaro-1,5-lactone. D-Galacturonate + NAD+ <=> D-Galactaro-1,5-lactone + NADH + H+ (R10841, EC 1.1.1.203). Catalysed by uronate dehydrogenase: Rleg2_5445.
  Molybdoenzyme molybdenum cofactor <=> Guanylyl molybdenum cofactor. Molybdoenzyme molybdenum cofactor + GTP <=> Guanylyl molybdenum cofactor + Diphosphate (R11581, EC 2.7.7.77). Catalysed by molybdenum cofactor guanylyltransferase: Rleg2_2041.
  Dopamine <=> 3,4-Dihydroxyphenylacetaldehyde. Dopamine + H2O + Oxygen <=> 3,4-Dihydroxyphenylacetaldehyde + Ammonia + Hydrogen peroxide (R04300, EC 1.4.3.4). Catalysed by monoamine oxidase: Rleg2_5659.
  3-Methoxytyramine <=> 3-Methoxy-4-hydroxyphenylacetaldehyde. 3-Methoxytyramine + H2O + Oxygen <=> 3-Methoxy-4-hydroxyphenylacetaldehyde + Hydrogen peroxide + Ammonia (R04890, EC 1.4.3.4). Catalysed by monoamine oxidase: Rleg2_5659.
  5-Oxoproline <=> L-Glutamate. ATP + 5-Oxoproline + 2 H2O <=> ADP + Orthophosphate + L-Glutamate (R00251, EC 3.5.2.9). Catalysed by 5-oxoprolinase (ATP-hydrolysing): Rleg2_5799; 5-oxoprolinase (ATP-hydrolysing) subunit A: Rleg2_4552; 5-oxoprolinase (ATP-hydrolysing) subunit C: Rleg2_4553.
  Propanoate <=> Propanoyl-CoA. ATP + Propanoate + CoA <=> AMP + Diphosphate + Propanoyl-CoA (R00925, EC 6.2.1.1, 6.2.1.17). Catalysed by acetyl-CoA synthetase: Rleg2_3543, Rleg2_3920, Rleg2_6131; propionyl-CoA synthetase: Rleg2_3922.
  Propanoate <=> Propanoyl-CoA. Acetyl-CoA + Propanoate <=> Acetate + Propanoyl-CoA (R00928, EC 2.8.3.1). Catalysed by propionate CoA-transferase: Rleg2_1375.
  Propanoate <=> Propanoyl phosphate. ATP + Propanoate <=> ADP + Propanoyl phosphate (R01353, EC 2.7.2.1). Catalysed by acetate kinase: Rleg2_3179.
  D-Tagatose 6-phosphate <=> D-Fructose 6-phosphate (R11623, EC 5.1.3.40). Catalysed by D-tagatose 6-phosphate 4-epimerase: Rleg2_0262.
  myo-Inositol 4-phosphate <=> myo-Inositol. myo-Inositol 4-phosphate + H2O <=> myo-Inositol + Orthophosphate (R01186, EC 3.1.3.25). Catalysed by myo-inositol-1(or 4)-monophosphatase: Rleg2_0486, Rleg2_1758, Rleg2_3256, Rleg2_6548, Rleg2_6576.
  Glycerone <=> Glycerone phosphate. Phosphoenolpyruvate + Glycerone <=> Pyruvate + Glycerone phosphate (R01012, EC 2.7.1.121). Catalysed by phosphoenolpyruvate---glycerone phosphotransferase subunit DhaK: Rleg2_4660; phosphoenolpyruvate---glycerone phosphotransferase subunit DhaL: Rleg2_4661.
  4-Aminobutyraldehyde <=> 4-Aminobutanoate. 4-Aminobutyraldehyde + NADP+ + H2O <=> 4-Aminobutanoate + NADPH + H+ (R01986, EC 1.2.1.3). Catalysed by aldehyde dehydrogenase (NAD+): Rleg2_4420, Rleg2_4997, Rleg2_5299, Rleg2_6310.
  4-Aminobutyraldehyde <=> 4-Aminobutanoate. 4-Aminobutyraldehyde + NAD+ + H2O <=> 4-Aminobutanoate + NADH + H+ (R02549, EC 1.2.1.19, 1.2.1.3). Catalysed by aldehyde dehydrogenase (NAD+): Rleg2_4420, Rleg2_4997, Rleg2_5299, Rleg2_6310; aminobutyraldehyde dehydrogenase: Rleg2_3427.
  Putrescine <=> 4-Aminobutyraldehyde. Putrescine + Pyruvate <=> 4-Aminobutyraldehyde + L-Alanine (R08714, EC 2.6.1.113). Catalysed by putrescine---pyruvate transaminase: Rleg2_0952, Rleg2_4413, Rleg2_4437, Rleg2_6346.
  L-Noradrenaline <=> 3,4-Dihydroxymandelaldehyde. L-Noradrenaline + H2O + Oxygen <=> 3,4-Dihydroxymandelaldehyde + Ammonia + Hydrogen peroxide (R02532, EC 1.4.3.4). Catalysed by monoamine oxidase: Rleg2_5659.
  3,4-Dihydroxymandelaldehyde <=> L-Adrenaline. L-Adrenaline + H2O + Oxygen <=> 3,4-Dihydroxymandelaldehyde + Methylamine + Hydrogen peroxide (R02919, EC 1.4.3.4). Catalysed by monoamine oxidase: Rleg2_5659.
  L-Metanephrine <=> 3-Methoxy-4-hydroxyphenylglycolaldehyde. L-Metanephrine + H2O + Oxygen <=> 3-Methoxy-4-hydroxyphenylglycolaldehyde + Hydrogen peroxide + Methylamine (R04894, EC 1.4.3.4). Catalysed by monoamine oxidase: Rleg2_5659.
  3,4-Dihydroxymandelaldehyde <=> 3,4-Dihydroxyphenylethyleneglycol. 3,4-Dihydroxyphenylethyleneglycol + NAD+ <=> 3,4-Dihydroxymandelaldehyde + NADH + H+ (R04880, EC 1.1.1.1). Catalysed by alcohol dehydrogenase: Rleg2_0831, Rleg2_2113; S-(hydroxymethyl)glutathione dehydrogenase / alcohol dehydrogenase: Rleg2_1875, Rleg2_4918, Rleg2_4957.
  L-Normetanephrine <=> 3-Methoxy-4-hydroxyphenylglycolaldehyde. L-Normetanephrine + H2O + Oxygen <=> 3-Methoxy-4-hydroxyphenylglycolaldehyde + Ammonia + Hydrogen peroxide (R04893, EC 1.4.3.4). Catalysed by monoamine oxidase: Rleg2_5659.
  Creatinine <=> Creatine. Creatinine + H2O <=> Creatine (R01884, EC 3.5.2.10). Catalysed by creatinine amidohydrolase: Rleg2_1680, Rleg2_3383.
  Creatinine <=> N-Methylhydantoin. Creatinine + H2O <=> N-Methylhydantoin + Ammonia (R02922, EC 3.5.4.21). Catalysed by cytosine/creatinine deaminase: Rleg2_1675, Rleg2_6355.
  N-Methylhydantoin <=> N-Carbamoylsarcosine. ATP + N-Methylhydantoin + 2 H2O <=> ADP + Orthophosphate + N-Carbamoylsarcosine (R03187, EC 3.5.2.14). Catalysed by N-methylhydantoinase A: Rleg2_6260, Rleg2_6272; N-methylhydantoinase B: Rleg2_6261, Rleg2_6273.
  L-Glutamate 5-semialdehyde <=> L-Glutamate. L-Glutamate 5-semialdehyde + NAD+ + H2O <=> L-Glutamate + NADH + H+ (R00245, EC 1.2.1.88). Catalysed by RHH-type transcriptional regulator, proline utilization regulon repressor / proline dehydrogenase / delta 1-pyrroline-5-carboxylate dehydrogenase: Rleg2_5295.
  3'-Phosphoadenylyl sulfate <=> Adenylyl sulfate. 3'-Phosphoadenylyl sulfate + H2O <=> Adenylyl sulfate + Orthophosphate (R00508, EC 3.1.3.7). Catalysed by 3'(2'), 5'-bisphosphate nucleotidase: Rleg2_3073.
  Parapyruvate <=> Pyruvate. Parapyruvate <=> 2 Pyruvate (R00008, EC 4.1.3.17). Catalysed by 4-hydroxy-4-methyl-2-oxoglutarate aldolase: Rleg2_4544.
  D-Tagatose <=> D-Tagatose 6-phosphate. ATP + D-Tagatose <=> ADP + D-Tagatose 6-phosphate (R02927, EC 2.7.1.101). Catalysed by tagatose kinase: Rleg2_0261.
  D-Galactose <=> D-Galactono-1,4-lactone. D-Galactose + NAD+ <=> D-Galactono-1,4-lactone + NADH + H+ (R01094, EC 1.1.1.48). Catalysed by D-galactose 1-dehydrogenase: Rleg2_1072; galactose dehydrogenase: Rleg2_0503.
  D-Galactose <=> D-Galactono-1,4-lactone. D-Galactose + NADP+ <=> D-Galactono-1,4-lactone + NADPH + H+ (R01097, EC 1.1.1.120, 1.1.1.48). Catalysed by D-galactose 1-dehydrogenase: Rleg2_1072; galactose dehydrogenase: Rleg2_0503.
  Arabinan <=> L-Arabinose. Arabinan + H2O <=> Arabinan + L-Arabinose (R01762, EC 3.2.1.55). Catalysed by alpha-L-arabinofuranosidase: Rleg2_5890, Rleg2_6250.
  Lactose <=> alpha-D-Glucose + D-Galactose. Lactose + H2O <=> alpha-D-Glucose + D-Galactose (R01678, EC 3.2.1.23). Catalysed by beta-galactosidase: Rleg2_3487.
  Raffinose <=> Sucrose. Raffinose + H2O <=> D-Galactose + Sucrose (R01103, EC 3.2.1.22). Catalysed by alpha-galactosidase: Rleg2_4755, Rleg2_5903, Rleg2_5908.
  Raffinose <=> Melibiose. Raffinose + H2O <=> Melibiose + D-Fructose (R02410, EC 3.2.1.26). Catalysed by beta-fructofuranosidase: Rleg2_5749.
  Melibiose <=> D-Glucose. Melibiose + H2O <=> D-Galactose + D-Glucose (R01101, EC 3.2.1.22). Catalysed by alpha-galactosidase: Rleg2_4755, Rleg2_5903, Rleg2_5908.
  Stachyose <=> D-Gal alpha 1->6D-Gal alpha 1->6D-Glucose. Stachyose + H2O <=> D-Gal alpha 1->6D-Gal alpha 1->6D-Glucose + D-Fructose (R03635, EC 3.2.1.26). Catalysed by beta-fructofuranosidase: Rleg2_5749.
  D-Gal alpha 1->6D-Gal alpha 1->6D-Glucose <=> D-Galactose. D-Gal alpha 1->6D-Gal alpha 1->6D-Glucose + H2O <=> D-Galactose + Melibiose (R05549, EC 3.2.1.22). Catalysed by alpha-galactosidase: Rleg2_4755, Rleg2_5903, Rleg2_5908.
  Raffinose <=> Stachyose. Stachyose + H2O <=> Raffinose + D-Galactose (R03634, EC 3.2.1.22). Catalysed by alpha-galactosidase: Rleg2_4755, Rleg2_5903, Rleg2_5908.
  sn-Glycerol 3-phosphate <=> Glycerone phosphate. sn-Glycerol 3-phosphate + NAD+ <=> Glycerone phosphate + NADH + H+ (R00842, EC 1.1.1.94). Catalysed by glycerol-3-phosphate dehydrogenase (NAD(P)+): Rleg2_3697.
  sn-Glycerol 3-phosphate <=> Glycerone phosphate. sn-Glycerol 3-phosphate + NADP+ <=> Glycerone phosphate + NADPH + H+ (R00844, EC 1.1.1.94). Catalysed by glycerol-3-phosphate dehydrogenase (NAD(P)+): Rleg2_3697.
  sn-Glycerol 3-phosphate <=> Glycerol. ATP + Glycerol <=> ADP + sn-Glycerol 3-phosphate (R00847, EC 2.7.1.30). Catalysed by glycerol kinase: Rleg2_2031, Rleg2_2859, Rleg2_6463.
  sn-Glycerol 3-phosphate <=> Glycerone phosphate. sn-Glycerol 3-phosphate + FAD <=> Glycerone phosphate + FADH2 (R00848, EC 1.1.5.3). Catalysed by glycerol-3-phosphate dehydrogenase: Rleg2_6470.
  sn-Glycerol 3-phosphate <=> 1-Acyl-sn-glycerol 3-phosphate. Acyl phosphate + sn-Glycerol 3-phosphate <=> 1-Acyl-sn-glycerol 3-phosphate + Orthophosphate (R12241, EC 2.3.1.275). Catalysed by acyl phosphate:glycerol-3-phosphate acyltransferase: Rleg2_1297, Rleg2_1778.
  1,2-Diacyl-sn-glycerol <=> Phosphatidate. ATP + 1,2-Diacyl-sn-glycerol <=> ADP + Phosphatidate (R02240, EC 2.7.1.107). Catalysed by diacylglycerol kinase (ATP): Rleg2_2080.
  N-Acetyl-D-glucosamine 6-phosphate <=> D-Glucosamine 6-phosphate. N-Acetyl-D-glucosamine 6-phosphate + H2O <=> D-Glucosamine 6-phosphate + Acetate (R02059, EC 3.5.1.25). Catalysed by N-acetylglucosamine-6-phosphate deacetylase: Rleg2_3801.
  Lactosylceramide <=> Globotriaosylceramide. H2O + Globotriaosylceramide <=> D-Galactose + Lactosylceramide (R05961, EC 3.2.1.22). Catalysed by alpha-galactosidase: Rleg2_4755, Rleg2_5903, Rleg2_5908.
  Globotriaosylceramide <=> Globoside. H2O + Globoside <=> N-Acetyl-D-galactosamine + Globotriaosylceramide (R05963, EC 3.2.1.52). Catalysed by hexosaminidase: Rleg2_3454, Rleg2_5673.
  GM3 <=> GM2. GM2 + H2O <=> GM3 + N-Acetyl-D-galactosamine (R06004, EC 3.2.1.52). Catalysed by hexosaminidase: Rleg2_3454, Rleg2_5673.
  5-Dehydro-4-deoxy-D-glucuronate <=> (4S)-4,6-Dihydroxy-2,5-dioxohexanoate (R04383, EC 5.3.1.17). Catalysed by 4-deoxy-L-threo-5-hexosulose-uronate ketol-isomerase: Rleg2_5662.
  4-Deoxy-L-threo-hex-4-enopyranuronate <=> 5-Dehydro-4-deoxy-D-glucuronate (R13196, EC 4.2.99.25). Catalysed by unsaturated pyranuronate lyase: Rleg2_5828.
  Phosphatidylethanolamine <=> Phosphatidate. Phosphatidylethanolamine + H2O <=> Ethanolamine + Phosphatidate (R02051, EC 3.1.4.4). Catalysed by phospholipase D1/2: Rleg2_5425.
  CDP-diacylglycerol <=> Phosphatidylglycerophosphate. CDP-diacylglycerol + sn-Glycerol 3-phosphate <=> CMP + Phosphatidylglycerophosphate (R01801, EC 2.7.8.5). Catalysed by CDP-diacylglycerol---glycerol-3-phosphate 3-phosphatidyltransferase: Rleg2_1085.
  Cardiolipin <=> Phosphatidylglycerol. 2 Phosphatidylglycerol <=> Cardiolipin + Glycerol (R07390, EC 2.7.8.-). Catalysed by cardiolipin synthase A/B: Rleg2_5869.
  D-Glucose 6-phosphate <=> D-Glucose. ATP + D-Glucose <=> ADP + D-Glucose 6-phosphate (R00299, EC 2.7.1.2). Catalysed by glucokinase: Rleg2_4129; glucokinase: Rleg2_5489.
  D-Glucose 6-phosphate <=> D-Fructose 6-phosphate (R00771, EC 5.3.1.9). Catalysed by glucose-6-phosphate isomerase: Rleg2_0137; glucose-6-phosphate isomerase, archaeal: Rleg2_3842.
  D-Ornithine <=> 5-Amino-2-oxopentanoic acid. D-Ornithine + 2-Oxo acid <=> 5-Amino-2-oxopentanoic acid + D-Amino acid (R02459, EC 2.6.1.21). Catalysed by D-alanine transaminase: Rleg2_1631.
  Lactosylceramide <=> Glucosylceramide. Lactosylceramide + H2O <=> Glucosylceramide + D-Galactose (R03355, EC 3.2.1.23). Catalysed by beta-galactosidase: Rleg2_3487.
  Lactosylceramide sulfate <=> Gangliotriaosylceramide-II3 sulfate. Gangliotriaosylceramide-II3 sulfate + H2O <=> Lactosylceramide sulfate + N-Acetyl-D-galactosamine (R12963, EC 3.2.1.52). Catalysed by hexosaminidase: Rleg2_3454, Rleg2_5673.
  Glutathione <=> Cys-Gly. Glutathione + H2O <=> Cys-Gly + L-Glutamate (R00494, EC 3.4.19.13). Catalysed by gamma-glutamyltranspeptidase / glutathione hydrolase: Rleg2_3281, Rleg2_3779.
  Cys-Gly <=> Glycine + L-Cysteine. Cys-Gly + H2O <=> L-Cysteine + Glycine (R00899, EC 3.4.11.1, 3.4.11.2). Catalysed by leucyl aminopeptidase: Rleg2_1070, Rleg2_4196; aminopeptidase N: Rleg2_0930.
  Glutathione <=> (5-L-Glutamyl)-L-amino acid. Glutathione + L-Amino acid <=> Cys-Gly + (5-L-Glutamyl)-L-amino acid (R01262, EC 2.3.2.2). Catalysed by gamma-glutamyltranspeptidase / glutathione hydrolase: Rleg2_3281, Rleg2_3779.
  Glutathione <=> R-S-Glutathione. RX + Glutathione <=> Halide + R-S-Glutathione (R03522, EC 2.5.1.18). Catalysed by glutathione S-transferase: Rleg2_0787, Rleg2_0789, Rleg2_0794, Rleg2_0838, Rleg2_0910, Rleg2_1089, Rleg2_1955, Rleg2_2062, Rleg2_3826, Rleg2_4288, Rleg2_4320, Rleg2_4349, Rleg2_4463, Rleg2_5874, Rleg2_6114.
  R-S-Glutathione <=> R-S-Cysteinylglycine. R-S-Glutathione + H2O <=> R-S-Cysteinylglycine + L-Glutamate (R03916, EC 2.3.2.2). Catalysed by gamma-glutamyltranspeptidase / glutathione hydrolase: Rleg2_3281, Rleg2_3779.
  R-S-Cysteinylglycine <=> S-Substituted L-cysteine. R-S-Cysteinylglycine + H2O <=> S-Substituted L-cysteine + Glycine (R04951, EC 3.4.11.1, 3.4.11.2). Catalysed by leucyl aminopeptidase: Rleg2_1070, Rleg2_4196; aminopeptidase N: Rleg2_0930.
  Glutathione disulfide <=> Glutathione. 2 Glutathione + NADP+ <=> Glutathione disulfide + NADPH + H+ (R00115, EC 1.8.1.7). Catalysed by glutathione reductase (NADPH): Rleg2_2009.
  Glutathione <=> 5-Oxoproline + Cys-Gly. Glutathione <=> Cys-Gly + 5-Oxoproline (R11861, EC 4.3.2.7). Catalysed by glutathione-specific gamma-glutamylcyclotransferase: Rleg2_1662, Rleg2_3576, Rleg2_5575.
  Glutathione disulfide <=> Glutathione. Hydrogen peroxide + 2 Glutathione <=> Glutathione disulfide + 2 H2O (R00274, EC 1.11.1.9). Catalysed by glutathione peroxidase: Rleg2_1257.
  Glutathione disulfide <=> Glutathione. 2 Glutathione + ROOH <=> Glutathione disulfide + H2O + ROH (R12578, EC 1.11.1.27). Catalysed by glutaredoxin/glutathione-dependent peroxiredoxin: Rleg2_0619.
  L-Fucose <=> L-Fucono-1,5-lactone. L-Fucose + NAD+ <=> L-Fucono-1,5-lactone + NADH + H+ (R08926, EC 1.1.1.122). Catalysed by D-threo-aldose 1-dehydrogenase: Rleg2_0153.
  Nitroalkane <=> Nitrite. Ethylnitronate + Oxygen + Reduced FMN <=> Acetaldehyde + Nitrite + FMN + H2O (R00025, EC 1.13.12.16). Catalysed by nitronate monooxygenase: Rleg2_0164.
  Peptide <=> L-Proline. Peptide + H2O <=> L-Proline + Peptide (R00135, EC 3.4.11.5). Catalysed by proline iminopeptidase: Rleg2_1033, Rleg2_1856, Rleg2_6375.
  (R)-Malate <=> Pyruvate. (R)-Malate + NAD+ <=> Pyruvate + CO2 + NADH + H+ (R00215, EC 1.1.1.83). Catalysed by tartrate dehydrogenase/decarboxylase / D-malate dehydrogenase: Rleg2_4411, Rleg2_4999, Rleg2_5311.
  4-Carboxy-4-hydroxy-2-oxoadipate <=> Oxaloacetate. 4-Carboxy-4-hydroxy-2-oxoadipate <=> Oxaloacetate + Pyruvate (R00350, EC 4.1.3.17). Catalysed by 4-hydroxy-4-methyl-2-oxoglutarate aldolase: Rleg2_4544.
  4-Hydroxy-2-oxoglutarate <=> Glyoxylate. 4-Hydroxy-2-oxoglutarate <=> Pyruvate + Glyoxylate (R00470, EC 4.1.3.42). Catalysed by 2-dehydro-3-deoxyphosphogluconate aldolase / (4S)-4-hydroxy-2-oxoglutarate aldolase: Rleg2_3397.
  L-Asparagine <=> L-Aspartate. L-Asparagine + H2O <=> L-Aspartate + Ammonia (R00485, EC 3.5.1.1). Catalysed by L-asparaginase: Rleg2_4951.
  Nitrile <=> Ammonia. Nitrile + 2 H2O <=> Carboxylate + Ammonia (R00540, EC 3.5.5.1). Catalysed by nitrilase: Rleg2_5009.
  ITP <=> IMP. ITP + H2O <=> IMP + Diphosphate (R00720, EC 3.6.1.66). Catalysed by XTP/dITP diphosphohydrolase: Rleg2_0004; nucleoside triphosphate diphosphatase: Rleg2_1634.
  ITP <=> IDP. ATP + IDP <=> ADP + ITP (R00722, EC 2.7.4.6). Catalysed by nucleoside-diphosphate kinase: Rleg2_1079.
  Ethanol <=> Acetaldehyde. Ethanol + NADP+ <=> Acetaldehyde + NADPH + H+ (R00746, EC 1.1.1.2). Catalysed by alcohol dehydrogenase (NADP+): Rleg2_2499.
  Ethanol <=> Acetaldehyde. Ethanol + NAD+ <=> Acetaldehyde + NADH + H+ (R00754, EC 1.1.1.1). Catalysed by alcohol dehydrogenase: Rleg2_0831, Rleg2_2113; S-(hydroxymethyl)glutathione dehydrogenase / alcohol dehydrogenase: Rleg2_1875, Rleg2_4918, Rleg2_4957.
  Mannitol <=> D-Fructose. Mannitol + NAD+ <=> D-Fructose + NADH + H+ (R00868, EC 1.1.1.67). Catalysed by mannitol 2-dehydrogenase: Rleg2_3446.
  D-Ribose <=> D-Ribose 5-phosphate. ATP + D-Ribose <=> ADP + D-Ribose 5-phosphate (R01051, EC 2.7.1.15). Catalysed by ribokinase: Rleg2_0053, Rleg2_6387.
  O-Acetyl-L-homoserine <=> L-Homocysteine. O-Acetyl-L-homoserine + Hydrogen sulfide <=> L-Homocysteine + Acetate (R01287, EC 2.5.1.49). Catalysed by O-acetylhomoserine (thiol)-lyase: Rleg2_1242.
  Acyl-[acyl-carrier protein] <=> trans-2,3-Dehydroacyl-[acyl-carrier protein]. Acyl-[acyl-carrier protein] + NADP+ <=> trans-2,3-Dehydroacyl-[acyl-carrier protein] + NADPH + H+ (R01404, EC 1.3.1.10). Catalysed by enoyl-[acyl-carrier protein] reductase I: Rleg2_0591, Rleg2_4058.
  5-Methylcytosine <=> Thymine. 5-Methylcytosine + H2O <=> Thymine + Ammonia (R01411, EC 3.5.4.1). Catalysed by cytosine/creatinine deaminase: Rleg2_1675, Rleg2_6355.
  1,4-beta-D-Xylan <=> D-Xylose. D-Xylose + 1,4-beta-D-Xylan <=> 1,4-beta-D-Xylan + H2O (R01433, EC 3.2.1.37). Catalysed by xylan 1,4-beta-xylosidase: Rleg2_2090.
  D-Xylonate <=> 2-Dehydro-3-deoxy-D-xylonate. D-Xylonate <=> 2-Dehydro-3-deoxy-D-xylonate + H2O (R02429, EC 4.2.1.82). Catalysed by xylonate dehydratase: Rleg2_3093.
  D-Xylose <=> D-Xylulose (R01432, EC 5.3.1.5). Catalysed by xylose isomerase: Rleg2_3411.
  Cob(I)alamin <=> Cobamide coenzyme. ATP + Cob(I)alamin <=> Triphosphate + Cobamide coenzyme (R01492, EC 2.5.1.17). Catalysed by cob(I)alamin adenosyltransferase: Rleg2_3559; cob(I)alamin adenosyltransferase: Rleg2_2130.
  Deoxycytidine <=> dCMP. dCMP + H2O <=> Deoxycytidine + Orthophosphate (R01664, EC 3.1.3.5, 3.1.3.89). Catalysed by 5'/3'-nucleotidase: Rleg2_1491; 5'-nucleotidase: Rleg2_1012; 5'-nucleotidase / UDP-sugar diphosphatase: Rleg2_3303.
  Pyridoxal <=> Pyridoxine. Pyridoxine + NADP+ <=> Pyridoxal + NADPH + H+ (R01708, EC 1.1.1.65). Catalysed by pyridoxine 4-dehydrogenase: Rleg2_0104, Rleg2_4576.
  Pyridoxal <=> Pyridoxamine. Pyridoxamine + H2O + Oxygen <=> Pyridoxal + Ammonia + Hydrogen peroxide (R01710, EC 1.4.3.5). Catalysed by pyridoxamine 5'-phosphate oxidase: Rleg2_0095, Rleg2_0594.
  Pyridoxal <=> Pyridoxine. Pyridoxine + Oxygen <=> Pyridoxal + Hydrogen peroxide (R01711, EC 1.4.3.5). Catalysed by pyridoxamine 5'-phosphate oxidase: Rleg2_0095, Rleg2_0594.
  (R)-S-Lactoylglutathione <=> (R)-Lactate. (R)-S-Lactoylglutathione + H2O <=> Glutathione + (R)-Lactate (R01736, EC 3.1.2.6). Catalysed by hydroxyacylglutathione hydrolase: Rleg2_2753, Rleg2_3582.
  O-Acetyl-L-homoserine <=> L-Homoserine. Acetyl-CoA + L-Homoserine <=> CoA + O-Acetyl-L-homoserine (R01776, EC 2.3.1.31). Catalysed by homoserine O-succinyltransferase/O-acetyltransferase: Rleg2_3805.
  Quinate <=> 3-Dehydroquinate. Quinate + NAD+ <=> 3-Dehydroquinate + NADH + H+ (R01872, EC 1.1.1.24). Catalysed by quinate/shikimate dehydrogenase (NAD+): Rleg2_3465.
  Quinate <=> 3-Dehydroquinate. Quinate + PQQ <=> PQQH2 + 3-Dehydroquinate (R01873, EC 1.1.5.8). Catalysed by quinate dehydrogenase (quinone): Rleg2_3145.
  D-Glucosamine <=> D-Glucosamine 6-phosphate. ATP + D-Glucosamine <=> ADP + D-Glucosamine 6-phosphate (R01961, EC 2.7.1.8). Catalysed by glucosamine kinase: Rleg2_2647.
  O-Acetyl-L-homoserine <=> L-Homocysteine. O-Acetyl-L-homoserine + Thiosulfate + Thioredoxin + H+ <=> L-Homocysteine + Sulfite + Thioredoxin disulfide + Acetate (R02026). Catalysed by cystathionine gamma-synthase: Rleg2_5074; O-acetylhomoserine (thiol)-lyase: Rleg2_1242.
  Imidazole-4-acetaldehyde <=> Imidazole-4-acetate. Imidazole-4-acetaldehyde + NAD+ + H2O <=> Imidazole-4-acetate + NADH + H+ (R04065, EC 1.2.1.3). Catalysed by aldehyde dehydrogenase (NAD+): Rleg2_4420, Rleg2_4997, Rleg2_5299, Rleg2_6310.
  N-Methylhistamine <=> Methylimidazole acetaldehyde. N-Methylhistamine + H2O + Oxygen <=> Methylimidazole acetaldehyde + Ammonia + Hydrogen peroxide (R04674, EC 1.4.3.4). Catalysed by monoamine oxidase: Rleg2_5659.
  Mannitol <=> D-Mannitol 1-phosphate. D-Mannitol 1-phosphate + H2O <=> Mannitol + Orthophosphate (R02167, EC 3.1.3.22). Catalysed by mannitol-1-/sugar-/sorbitol-6-phosphatase: Rleg2_1208, Rleg2_1449.
  Nicotinamide-beta-riboside <=> Nicotinamide. Nicotinamide-beta-riboside + Orthophosphate <=> Nicotinamide + alpha-D-Ribose 1-phosphate (R02294, EC 2.4.2.1). Catalysed by purine-nucleoside phosphorylase: Rleg2_4175.
  Nicotinamide-beta-riboside <=> Nicotinamide D-ribonucleotide. Nicotinamide D-ribonucleotide + H2O <=> Nicotinamide-beta-riboside + Orthophosphate (R02323, EC 3.1.3.5). Catalysed by 5'/3'-nucleotidase: Rleg2_1491; 5'-nucleotidase / UDP-sugar diphosphatase: Rleg2_3303.
  Nicotinamide D-ribonucleotide <=> NAD+. NAD+ + H2O <=> AMP + Nicotinamide D-ribonucleotide (R00103, EC 3.6.1.22, 3.6.1.9). Catalysed by NAD+ diphosphatase: Rleg2_4079; nucleoside triphosphate diphosphatase: Rleg2_1634.
  Nicotinamide D-ribonucleotide <=> NAD+. ATP + Nicotinamide D-ribonucleotide <=> Diphosphate + NAD+ (R00137, EC 2.7.7.18). Catalysed by nicotinate-nucleotide adenylyltransferase: Rleg2_3877.
  Nicotinamide D-ribonucleotide <=> Nicotinate D-ribonucleotide. Nicotinamide D-ribonucleotide + H2O <=> Nicotinate D-ribonucleotide + Ammonia (R02322, EC 3.5.1.42). Catalysed by nicotinamide-nucleotide amidase: Rleg2_1615.
  L-Rhamnose <=> L-Rhamnulose (R02437, EC 5.3.1.14). Catalysed by L-rhamnose isomerase / sugar isomerase: Rleg2_5806.
  Deoxycytidine <=> Deoxyuridine. Deoxycytidine + H2O <=> Deoxyuridine + Ammonia (R02485, EC 3.5.4.5). Catalysed by cytidine deaminase: Rleg2_4174.
  Deoxyuridine <=> dUMP. ATP + Deoxyuridine <=> ADP + dUMP (R02099, EC 2.7.1.21). Catalysed by thymidine kinase: Rleg2_2822.
  Deoxyuridine <=> dUMP. dUMP + H2O <=> Deoxyuridine + Orthophosphate (R02102, EC 3.1.3.5, 3.1.3.89). Catalysed by 5'/3'-nucleotidase: Rleg2_1491; 5'-nucleotidase: Rleg2_1012; 5'-nucleotidase / UDP-sugar diphosphatase: Rleg2_3303.
  Deoxyuridine <=> Uracil. Deoxyuridine + Orthophosphate <=> Uracil + 2-Deoxy-D-ribose 1-phosphate (R02484, EC 2.4.2.4, 2.4.2.1). Catalysed by thymidine phosphorylase: Rleg2_4177; purine-nucleoside phosphorylase: Rleg2_4175.
  (R)-Lactaldehyde <=> Methylglyoxal. (R)-Lactaldehyde + NAD+ <=> Methylglyoxal + NADH + H+ (R02527, EC 1.1.1.79). Catalysed by glyoxylate/hydroxypyruvate reductase: Rleg2_4136, Rleg2_4424.
  (R)-S-Lactoylglutathione <=> Methylglyoxal. (R)-S-Lactoylglutathione <=> Glutathione + Methylglyoxal (R02530, EC 4.4.1.5). Catalysed by lactoylglutathione lyase: Rleg2_0141, Rleg2_1549, Rleg2_3400.
  beta-D-Fructose 6-phosphate <=> alpha-D-Glucose 6-phosphate. alpha-D-Glucose 6-phosphate <=> beta-D-Fructose 6-phosphate (R02740, EC 5.3.1.9). Catalysed by glucose-6-phosphate isomerase: Rleg2_0137; glucose-6-phosphate isomerase, archaeal: Rleg2_3842.
  2-Deoxy-D-ribose 1-phosphate <=> 2-Deoxy-D-ribose 5-phosphate (R02749, EC 5.4.2.7). Catalysed by phosphopentomutase: Rleg2_4181.
  2-Deoxy-D-ribose 5-phosphate <=> D-Glyceraldehyde 3-phosphate. 2-Deoxy-D-ribose 5-phosphate <=> D-Glyceraldehyde 3-phosphate + Acetaldehyde (R01066, EC 4.1.2.4). Catalysed by deoxyribose-phosphate aldolase: Rleg2_4176.

This pathway is Metabolic pathways - Rhizobium leguminosarum bv. trifolii WSM2304.
KEGG pathway rlt01100
